Streptomycin biosynthesis in Lactobacillus gasseri
Subsystem of Lactobacillus gasseri SV-16A-US (Tjmoutinho/Lactobacillus), a genome-scale metabolic model of Lactobacillus gasseri. It holds 5 reactions and 6 genes.
The model file names no subsystems; reactions are grouped by the subsystem or pathway that their identifiers have in BiGG, VMH, KEGG or MetaCyc, so a group may be only a fragment of its pathway.

1. dTTP:alpha-D-glucose-1-phosphate thymidylyltransferase, EC 2.7.7.24
   Glucose-1-phosphate + TTP <=> PPi + dTDPglucose  (cytosol)
   Genes: 575604_._3_._peg_._578

2. dTDPglucose 4,6-hydro-lyase, EC 4.2.1.46
   dTDPglucose => H2O + dTDP-4-oxo-6-deoxy-D-glucose  (cytosol)
   Genes: 575604_._3_._peg_._579

3. dTDP-4-dehydro-6-deoxy-D-glucose 3,5-epimerase, EC 5.1.3.13
   dTDP-4-oxo-6-deoxy-D-glucose <=> dTDP-4-oxo-L-rhamnose  (cytosol)
   Genes: 575604_._3_._peg_._577

4. dTDP-6-deoxy-L-mannose:NADP+ 4-oxidoreductase, EC 1.1.1.133
   NADP + dTDP-rhamnose <=> NADPH + H+ + dTDP-4-oxo-L-rhamnose  (cytosol)
   Genes: 575604_._3_._peg_._576 or 575604_._3_._peg_._576

5. ATP:streptomycin 6-phosphotransferase, EC 2.7.1.72
   ATP + Streptomycin <=> ADP + Streptomycin 6-phosphate  (cytosol)
   Genes: 575604_._3_._peg_._1591 or 575604_._3_._peg_._1592